D-Alanine metabolism in Mycobacterium sp. (strain MCS)
Subsystem of Path2Models BMID000000140704, a genome-scale metabolic model of Mycobacterium sp. (strain MCS). It holds 2 reactions and 4 genes.
The model assigns no subsystems; reactions are grouped by the KEGG pathway of their KEGG reaction, so a group may be only a fragment of its pathway. Arrows are two-way because the pipeline did not curate directions.

1. D-alanine:D-alanine ligase (ADP-forming) (MNXR614_i), EC 6.3.2.4
   H(+) + D-alanyl-D-alanine + ADP + phosphate <-> 2 D-alanine zwitterion + ATP  (intracellular)
   Genes: Mmcs_1929 or MetaCyc_GHQ8_1943_MONOMER

2. alanine racemase (MNXR626_i), EC 5.1.1.1
   D-alanine zwitterion <-> L-alanine zwitterion  (intracellular)
   Genes: Mmcs_1146 or MetaCyc_GHQ8_1155_MONOMER

Genes: Mmcs_1929, MetaCyc_GHQ8_1943_MONOMER, Mmcs_1146, MetaCyc_GHQ8_1155_MONOMER